Folate metabolism in Streptococcus pneumoniae 2071247
Subsystem of AGORA2 Streptococcus pneumoniae 2071247, a genome-scale metabolic model of Streptococcus pneumoniae 2071247, version 2.01. It holds 23 reactions and 17 genes.

1. 4-amino-4-deoxychorismate synthase, EC 2.6.1.85
   chorismate + L-glutamine → 4-amino-4-deoxychorismate + L-glutamate  (cytosol)
   Genes: 914143.3.1732_21.peg or 914143.3.893_22.peg
   MetaNetX MNXR30623

2. 4-aminobenzoate synthase, EC 4.1.3.38
   4-amino-4-deoxychorismate → 4-Aminobenzoate + H+ + Pyruvate  (cytosol)
   Genes: 914143.3.893_22.peg
   MetaNetX MNXR467

3. dihydropteroate synthase, EC 2.5.1.15
   2-Amino-4-hydroxy-6-hydroxymethyl-7,8-dihydropteridine + 4-Aminobenzoate → Dihydropteroate + H2O  (cytosol)
   Genes: AMCSP15_RS04930
   MetaNetX MNXR1587

4. dihydrofolate synthase, EC 6.3.2.12
   ATP + Dihydropteroate + L-glutamate → ADP + 7,8-Dihydrofolate + H+ + phosphate  (cytosol)
   Genes: 914143.3.219_11_19.peg or 914143.3.315_11_19.peg
   MetaNetX MNXR32670

5. dihydrofolate reductase, EC 1.5.1.3
   7,8-Dihydrofolate + NADP+ ⇌ Folate + NADPH  (cytosol)
   Genes: AMCSP15_RS07015
   MetaNetX MNXR2269

6. Dihydrofolate Reductase, EC 1.5.1.3
   7,8-Dihydrofolate + H+ + NADPH ⇌ NADP+ + 5,6,7,8-Tetrahydrofolate  (cytosol)
   Genes: 914143.3.778_12.peg
   Rhea 15012; KEGG R00939; MetaNetX MNXR97401

7. TetrahydrofolateL-glutamate gamma-ligase (ADP-forming), EC 6.3.2.17
   ATP + L-glutamate + 5,6,7,8-Tetrahydrofolate → ADP + H+ + phosphate + Tetrahydrofolyl-[Glu](2)  (cytosol)
   Genes: 914143.3.219_11_19.peg or 914143.3.315_11_19.peg
   MetaNetX MNXR82872

8. Formate-Tetrahydrofolate Ligase, EC 6.3.2.17
   ATP + Formate + 5,6,7,8-Tetrahydrofolate → 10-Formyltetrahydrofolate + ADP + phosphate  (cytosol)
   Genes: AMCSP15_RS10045
   MetaNetX MNXR2319

9. Folylpolyglutamate Synthetase (10Fthf), EC 6.3.2.17
   10-Formyltetrahydrofolate + ATP + 4 L-glutamate → 10-formyltetrahydrofolate-[Glu](5) + ADP + 3 H2O + H+ + phosphate  (cytosol)
   Genes: (AMCSP15_RS04485 or AMCSP15_RS04935) and (AMCSP15_RS04485 or AMCSP15_RS04935)
   MetaNetX MNXR81305

10. Methenyltetrahydrofolate Cyclohydrolase, EC 3.5.4.9
   H2O + 5,10-Methenyltetrahydrofolate ⇌ 10-Formyltetrahydrofolate + H+  (cytosol)
   Genes: AMCSP15_RS10045 or (AMCSP15_RS08185 and AMCSP15_RS08185)
   Rhea 23703; KEGG R01655; MetaNetX MNXR101748

11. dihydropteroate synthase, EC 2.5.1.15
   2-Amino-4-hydroxy-6-hydroxymethyl-7,8-dihydropteridine diphosphate + 4-Aminobenzoate → Dihydropteroate + Diphosphate  (cytosol)
   Genes: 914143.3.314.peg
   MetaNetX MNXR69004

12. Meso-diaminopimelate D-dehydrogenase, EC 1.4.1.16
   meso-2,6-Diaminoheptanedioate + H2O + NADP+ ⇌ H+ + L-2-Amino-6-oxopimelate + NADPH + Ammonium  (cytosol)
   Genes: 914143.3.1894.peg
   MetaNetX MNXR93769

13. Dihydroneopterin triphosphate pyrophosphatase, EC 3.6.1.-
   7,8-dihydroneopterin 3-triphosphate(4-) + H2O → Dihydroneopterin monophosphate + H+ + Diphosphate  (cytosol)
   MetaNetX MNXR1717

14. Dihydroneopterin monophosphate dephosphorylase, EC 3.6.1.-
   Dihydroneopterin monophosphate + H2O → Dihydroneopterin + phosphate  (cytosol)
   MetaNetX MNXR1716

15. dihydroneopterin aldolase, EC 4.1.2.25
   Dihydroneopterin → 2-Amino-4-hydroxy-6-hydroxymethyl-7,8-dihydropteridine + glycolaldehyde  (cytosol)
   Genes: 914143.3.317_7.peg
   MetaNetX MNXR1567

16. 2-amino-4-hydroxy-6-hydroxymethyldihydropteridine diphosphokinase, EC 2.7.6.3
   2-Amino-4-hydroxy-6-hydroxymethyl-7,8-dihydropteridine + ATP → 2-Amino-4-hydroxy-6-hydroxymethyl-7,8-dihydropteridine diphosphate + AMP + H+  (cytosol)
   Genes: 914143.3.317_7.peg
   MetaNetX MNXR55638

17. 5-Formethyltetrahydrofolate Cyclo-Ligase, EC 6.3.3.2
   5-formyltetrahydrofolate(2-) + ATP → ADP + 5,10-Methenyltetrahydrofolate + phosphate  (cytosol)
   Genes: AMCSP15_RS12980
   Rhea 10491; KEGG R02301; MetaNetX MNXR99668

18. Methylenetetrahydrofolate Dehydrogenase (NADP), EC 1.5.1.5
   5,10-Methylenetetrahydrofolate + NADP+ ⇌ 5,10-Methenyltetrahydrofolate + NADPH  (cytosol)
   Genes: AMCSP15_RS08185 and AMCSP15_RS08185
   Rhea 22815; KEGG R01220; MetaNetX MNXR101749

19. methylenetetrahydrofolate reductase NADPH2, EC 1.5.1.20
   5-Methyltetrahydrofolate + NADP+ ⇌ 2 H+ + 5,10-Methylenetetrahydrofolate + NADPH  (cytosol)
   Genes: AMCSP15_RS07170
   MetaNetX MNXR3645

20. GTP 7, 8-8, 9-Dihydrolase, EC 3.5.4.16
   GTP + H2O → Formamidopyrimidine nucleoside triphosphate  (cytosol)
   Genes: AMCSP15_RS04940
   MetaNetX MNXR2834

21. Formamidopyrimidine Nucleoside Triphosphate 7, 8-8, 9-Dihydrolase, EC 3.5.4.16
   Formamidopyrimidine nucleoside triphosphate + H2O → 2,5-Diaminopyrimidine nucleoside triphosphate + Formate + H+  (cytosol)
   Genes: AMCSP15_RS04940
   MetaNetX MNXR85297

22. GTP 7, 8-8, 9-Dihydrolase, EC 3.5.4.16
   2,5-Diaminopyrimidine nucleoside triphosphate → 2,5-Diamino-6-(5-triphosphoryl-3,4-trihydroxy-2-oxopentyl)- amino-4-oxopyrimidine  (cytosol)
   Genes: AMCSP15_RS04940
   MetaNetX MNXR74388

23. 2-Amino-4-Hydroxy-6- (Erythro-1, 2, 3-Trihydroxypropyl) Dihydropteridine Triphosphate 7, 8-8, 9-Dihydrolase, EC 3.5.4.16
   7,8-dihydroneopterin 3-triphosphate(4-) + H2O → 2,5-Diamino-6-(5-triphosphoryl-3,4-trihydroxy-2-oxopentyl)- amino-4-oxopyrimidine  (cytosol)
   Genes: AMCSP15_RS04940
   MetaNetX MNXR74304

Genes: 914143.3.893_22.peg, 914143.3.1732_21.peg, 914143.3.1894.peg, AMCSP15_RS07015, 914143.3.778_12.peg, 914143.3.219_11_19.peg, 914143.3.315_11_19.peg, 914143.3.317_7.peg, AMCSP15_RS04930, 914143.3.314.peg, AMCSP15_RS04485, AMCSP15_RS04935, AMCSP15_RS12980, AMCSP15_RS10045, AMCSP15_RS07170, AMCSP15_RS08185, AMCSP15_RS04940